Reactions with no subsystem in Komagataella phaffii GS115 (part 24 of 129)
Subsystem of modelPP_HSA (edkerk/pcSecYeastSpecies), a genome-scale metabolic model of Komagataella phaffii GS115. It holds 18092 reactions and 849 genes.

reaction | equation | compartment | EC | gene rule | PMID
PAS_chr2-1_0850_cycle_accumulation_sec_acc_Kar2p_complex: PAS chr2-1 0850 DSB cycle accumulation sec acc kar2p complex | 50 ATP + 50 H2O + PAS_chr2-1_0850_DSB_misf2 => 50 ADP + 50 Phosphate + 50 H+ + PAS_chr2-1_0850_DSB_misfolding_acc | endoplasmic reticulum | - | - | -
PAS_chr2-1_0850_COPII_normal_ERGL1A_sec_Sec12p_Sar1p_Sec23p_Sec24p_Erv29p_Bet1p_Bos1p_complex: PAS_chr2-1_0850_DSB_s_COPII_normal_ERGL1A_sec_Sec12p_Sar1p_Sec23p_Sec24p_Erv29p_Bet1p_Bos1p_complex Pre budding complex forming for soluble proteins | H2O + GTP + PAS_chr2-1_0850_DSB => Phosphate + H+ + GDP + PAS_chr2-1_0850_DSB_COP_coated | endoplasmic reticulum | - | - | -
PAS_chr2-1_0850_COPII_normal_ERGL1A_sec_Sec12p_Sar1p_Shl23p_Lst1p_Erv29p_Bet1p_Bos1p_complex: PAS_chr2-1_0850_DSB_s_COPII_normal_ERGL1A_sec_Sec12p_Sar1p_Shl23p_Lst1p_Erv29p_Bet1p_Bos1p_complex Pre budding complex forming for soluble proteins | H2O + GTP + PAS_chr2-1_0850_DSB => Phosphate + H+ + GDP + PAS_chr2-1_0850_DSB_COP_coated | endoplasmic reticulum | - | - | -
PAS_chr2-2_0048_DSB_PDI_II_sec_PDI1_ERV2_Ero1p_complex: PAS_chr2-2_0048_DSB_PDI_II_PDI1_ERV2_Ero1p_complex Formation of folding complex with Kar2ATP and disulfide bond formation | PDI-ox + PAS_chr2-2_0048_Kar2ATPcplx => PDI + PAS_chr2-2_0048_DSB | endoplasmic reticulum | - | - | -
PAS_chr2-2_0048_OG_EROG_sec_Pmt2p_Pmt5p_Pmt1p_Pmt6p_Pmt4p_complex: PAS_chr2-2_0048_DSB_OG_EROG_Pmt2p_Pmt5p_Pmt1p_Pmt6p_Pmt4p_complex ER O-glycosylation | Dolichyl phosphate D-mannose + PAS_chr2-2_0048_DSB => Dolichyl phosphate + PAS_chr2-2_0048_DSB_OG_M1 | endoplasmic reticulum | - | - | -
PAS_chr2-2_0048_misfold_ERAD_sec_Kar2p_complex: PAS chr2-2 0048 DSB OG M1 ERAD misfold sec Kar2p complex | 12 ATP + 12 H2O + PAS_chr2-2_0048_DSB_OG_M1 => 12 ADP + 12 Phosphate + 12 H+ + PAS_chr2-2_0048_DSB_OG_M1_misf | endoplasmic reticulum | - | - | -
PAS_chr2-2_0048_ERAD2A_sec_Pdi1p_complex: PAS chr2-2 0048 DSB OG M1 ERAD2A sec Pdi1p complex | 2 Reduced glutathione + PAS_chr2-2_0048_DSB_OG_M1_misf => 2 H+ + Oxidized glutathione + PAS_chr2-2_0048_DSB_OG_M1_misf_G1 | endoplasmic reticulum | - | - | -
PAS_chr2-2_0048_ERAD3B: PAS_chr2-2_0048_DSB_OG_M1_ER no real function3 | PAS_chr2-2_0048_DSB_OG_M1_misf_G1 => PAS_chr2-2_0048_DSB_OG_M1_misf_G2 | endoplasmic reticulum | - | - | -
PAS_chr2-2_0048_ERAD4B: PAS_chr2-2_0048_DSB_OG_M1_ER no real function4 | PAS_chr2-2_0048_DSB_OG_M1_misf_G2 => PAS_chr2-2_0048_DSB_OG_M1_misf_G3 | endoplasmic reticulum | - | - | -
PAS_chr2-2_0048_ERAD5B: PAS chr2-2 0048 DSB OG M1 GPImisfoldII | PAS_chr2-2_0048_DSB_OG_M1_misf_G3 => PAS_chr2-2_0048_DSB_OG_M1_misf_G4 | endoplasmic reticulum | - | - | -
PAS_chr2-2_0048_ERADL_sec_Ubc6p_Ubc7p_Yos9p_Hrd1p_Hrd3p_Der1p_Usa1p_complex: PAS_chr2-2_0048_DSB_OG_M1_Survaliancecplx formation of misfoled protein_Yos9p_Hrd3p_Hrd1p_Usa1p_Der1p | PAS_chr2-2_0048_DSB_OG_M1_misf_G4 => PAS_chr2-2_0048_DSB_OG_M1_misf_G5 | endoplasmic reticulum | - | - | -
PAS_chr2-2_0048_cycle_accumulation_sec_pdi1p_ero1p_complex: PAS chr2-2 0048 DSB OG M1 cycle accumulation sec pdi1p ero1p complex | 10 Oxygen + 20 Reduced glutathione + PAS_chr2-2_0048_DSB_OG_M1_misf => 10 H2O2 + 10 Oxidized glutathione + PAS_chr2-2_0048_DSB_OG_M1_misf2 | endoplasmic reticulum | - | - | -
PAS_chr2-2_0048_cycle_accumulation_sec_acc_Kar2p_complex: PAS chr2-2 0048 DSB OG M1 cycle accumulation sec acc kar2p complex | 120 ATP + 120 H2O + PAS_chr2-2_0048_DSB_OG_M1_misf2 => 120 ADP + 120 Phosphate + 120 H+ + PAS_chr2-2_0048_DSB_OG_M1_misfolding_acc | endoplasmic reticulum | - | - | -
PAS_chr2-2_0048_COPII_normal_ERGL1A_sec_Sec12p_Sar1p_Sec23p_Sec24p_Erv29p_Bet1p_Bos1p_complex: PAS_chr2-2_0048_DSB_OG_M1_s_COPII_normal_ERGL1A_sec_Sec12p_Sar1p_Sec23p_Sec24p_Erv29p_Bet1p_Bos1p_complex Pre budding complex forming for soluble proteins | H2O + GTP + PAS_chr2-2_0048_DSB_OG_M1 => Phosphate + H+ + GDP + PAS_chr2-2_0048_DSB_OG_M1_COP_coated | endoplasmic reticulum | - | - | -
PAS_chr2-2_0048_COPII_normal_ERGL1A_sec_Sec12p_Sar1p_Shl23p_Lst1p_Erv29p_Bet1p_Bos1p_complex: PAS_chr2-2_0048_DSB_OG_M1_s_COPII_normal_ERGL1A_sec_Sec12p_Sar1p_Shl23p_Lst1p_Erv29p_Bet1p_Bos1p_complex Pre budding complex forming for soluble proteins | H2O + GTP + PAS_chr2-2_0048_DSB_OG_M1 => Phosphate + H+ + GDP + PAS_chr2-2_0048_DSB_OG_M1_COP_coated | endoplasmic reticulum | - | - | -
PAS_chr3_0428_DSB_PDI_II_sec_PDI1_ERV2_Ero1p_complex: PAS_chr3_0428_DSB_PDI_II_PDI1_ERV2_Ero1p_complex Formation of folding complex with Kar2ATP and disulfide bond formation | 2 PDI-ox + PAS_chr3_0428_Kar2ATPcplx => 2 PDI + PAS_chr3_0428_DSB | endoplasmic reticulum | - | - | -
PAS_chr3_0428_misfold_ERAD_sec_Kar2p_complex: PAS chr3 0428 DSB ERAD misfold sec Kar2p complex | 2 ATP + 2 H2O + PAS_chr3_0428_DSB => 2 ADP + 2 Phosphate + 2 H+ + PAS_chr3_0428_DSB_misf | endoplasmic reticulum | - | - | -
PAS_chr3_0428_ERAD2A_sec_Pdi1p_complex: PAS chr3 0428 DSB ERAD2A sec Pdi1p complex | 4 Reduced glutathione + PAS_chr3_0428_DSB_misf => 4 H+ + 2 Oxidized glutathione + PAS_chr3_0428_DSB_misf_G1 | endoplasmic reticulum | - | - | -
PAS_chr3_0428_ERAD3B: PAS_chr3_0428_DSB_ER no real function3 | PAS_chr3_0428_DSB_misf_G1 => PAS_chr3_0428_DSB_misf_G2 | endoplasmic reticulum | - | - | -
PAS_chr3_0428_ERAD4B: PAS_chr3_0428_DSB_ER no real function4 | PAS_chr3_0428_DSB_misf_G2 => PAS_chr3_0428_DSB_misf_G3 | endoplasmic reticulum | - | - | -
PAS_chr3_0428_ERAD5B: PAS chr3 0428 DSB GPImisfoldII | PAS_chr3_0428_DSB_misf_G3 => PAS_chr3_0428_DSB_misf_G4 | endoplasmic reticulum | - | - | -
PAS_chr3_0428_ERADL_sec_Ubc6p_Ubc7p_Yos9p_Hrd1p_Hrd3p_Der1p_Usa1p_complex: PAS_chr3_0428_DSB_Survaliancecplx formation of misfoled protein_Yos9p_Hrd3p_Hrd1p_Usa1p_Der1p | PAS_chr3_0428_DSB_misf_G4 => PAS_chr3_0428_DSB_misf_G5 | endoplasmic reticulum | - | - | -
PAS_chr3_0428_cycle_accumulation_sec_pdi1p_ero1p_complex: PAS chr3 0428 DSB cycle accumulation sec pdi1p ero1p complex | 20 Oxygen + 40 Reduced glutathione + PAS_chr3_0428_DSB_misf => 20 H2O2 + 20 Oxidized glutathione + PAS_chr3_0428_DSB_misf2 | endoplasmic reticulum | - | - | -
PAS_chr3_0428_cycle_accumulation_sec_acc_Kar2p_complex: PAS chr3 0428 DSB cycle accumulation sec acc kar2p complex | 20 ATP + 20 H2O + PAS_chr3_0428_DSB_misf2 => 20 ADP + 20 Phosphate + 20 H+ + PAS_chr3_0428_DSB_misfolding_acc | endoplasmic reticulum | - | - | -
PAS_chr3_0428_COPII_normal_ERGL1A_sec_Sec12p_Sar1p_Sec23p_Sec24p_Erv29p_Bet1p_Bos1p_complex: PAS_chr3_0428_DSB_s_COPII_normal_ERGL1A_sec_Sec12p_Sar1p_Sec23p_Sec24p_Erv29p_Bet1p_Bos1p_complex Pre budding complex forming for soluble proteins | H2O + GTP + PAS_chr3_0428_DSB => Phosphate + H+ + GDP + PAS_chr3_0428_DSB_COP_coated | endoplasmic reticulum | - | - | -
PAS_chr3_0428_COPII_normal_ERGL1A_sec_Sec12p_Sar1p_Shl23p_Lst1p_Erv29p_Bet1p_Bos1p_complex: PAS_chr3_0428_DSB_s_COPII_normal_ERGL1A_sec_Sec12p_Sar1p_Shl23p_Lst1p_Erv29p_Bet1p_Bos1p_complex Pre budding complex forming for soluble proteins | H2O + GTP + PAS_chr3_0428_DSB => Phosphate + H+ + GDP + PAS_chr3_0428_DSB_COP_coated | endoplasmic reticulum | - | - | -
PAS_chr3_0745_DSB_PDI_II_sec_PDI1_ERV2_Ero1p_complex: PAS_chr3_0745_DSB_PDI_II_PDI1_ERV2_Ero1p_complex Formation of folding complex with Kar2ATP and disulfide bond formation | 2 PDI-ox + PAS_chr3_0745_Kar2ATPcplx => 2 PDI + PAS_chr3_0745_DSB | endoplasmic reticulum | - | - | -
PAS_chr3_0745_misfold_ERAD_sec_Kar2p_complex: PAS chr3 0745 DSB ERAD misfold sec Kar2p complex | 2 ATP + 2 H2O + PAS_chr3_0745_DSB => 2 ADP + 2 Phosphate + 2 H+ + PAS_chr3_0745_DSB_misf | endoplasmic reticulum | - | - | -
PAS_chr3_0745_ERAD2A_sec_Pdi1p_complex: PAS chr3 0745 DSB ERAD2A sec Pdi1p complex | 4 Reduced glutathione + PAS_chr3_0745_DSB_misf => 4 H+ + 2 Oxidized glutathione + PAS_chr3_0745_DSB_misf_G1 | endoplasmic reticulum | - | - | -
PAS_chr3_0745_ERAD3B: PAS_chr3_0745_DSB_ER no real function3 | PAS_chr3_0745_DSB_misf_G1 => PAS_chr3_0745_DSB_misf_G2 | endoplasmic reticulum | - | - | -
PAS_chr3_0745_ERAD4B: PAS_chr3_0745_DSB_ER no real function4 | PAS_chr3_0745_DSB_misf_G2 => PAS_chr3_0745_DSB_misf_G3 | endoplasmic reticulum | - | - | -
PAS_chr3_0745_ERAD5B: PAS chr3 0745 DSB GPImisfoldII | PAS_chr3_0745_DSB_misf_G3 => PAS_chr3_0745_DSB_misf_G4 | endoplasmic reticulum | - | - | -
PAS_chr3_0745_ERADL_sec_Ubc6p_Ubc7p_Yos9p_Hrd1p_Hrd3p_Der1p_Usa1p_complex: PAS_chr3_0745_DSB_Survaliancecplx formation of misfoled protein_Yos9p_Hrd3p_Hrd1p_Usa1p_Der1p | PAS_chr3_0745_DSB_misf_G4 => PAS_chr3_0745_DSB_misf_G5 | endoplasmic reticulum | - | - | -
PAS_chr3_0745_cycle_accumulation_sec_pdi1p_ero1p_complex: PAS chr3 0745 DSB cycle accumulation sec pdi1p ero1p complex | 20 Oxygen + 40 Reduced glutathione + PAS_chr3_0745_DSB_misf => 20 H2O2 + 20 Oxidized glutathione + PAS_chr3_0745_DSB_misf2 | endoplasmic reticulum | - | - | -
PAS_chr3_0745_cycle_accumulation_sec_acc_Kar2p_complex: PAS chr3 0745 DSB cycle accumulation sec acc kar2p complex | 20 ATP + 20 H2O + PAS_chr3_0745_DSB_misf2 => 20 ADP + 20 Phosphate + 20 H+ + PAS_chr3_0745_DSB_misfolding_acc | endoplasmic reticulum | - | - | -
PAS_chr3_0745_COPII_normal_ERGL1A_sec_Sec12p_Sar1p_Sec23p_Sec24p_Erv29p_Bet1p_Bos1p_complex: PAS_chr3_0745_DSB_s_COPII_normal_ERGL1A_sec_Sec12p_Sar1p_Sec23p_Sec24p_Erv29p_Bet1p_Bos1p_complex Pre budding complex forming for soluble proteins | H2O + GTP + PAS_chr3_0745_DSB => Phosphate + H+ + GDP + PAS_chr3_0745_DSB_COP_coated | endoplasmic reticulum | - | - | -
PAS_chr3_0745_COPII_normal_ERGL1A_sec_Sec12p_Sar1p_Shl23p_Lst1p_Erv29p_Bet1p_Bos1p_complex: PAS_chr3_0745_DSB_s_COPII_normal_ERGL1A_sec_Sec12p_Sar1p_Shl23p_Lst1p_Erv29p_Bet1p_Bos1p_complex Pre budding complex forming for soluble proteins | H2O + GTP + PAS_chr3_0745_DSB => Phosphate + H+ + GDP + PAS_chr3_0745_DSB_COP_coated | endoplasmic reticulum | - | - | -
PAS_chr3_1011_DSB_PDI_II_sec_PDI1_ERV2_Ero1p_complex: PAS_chr3_1011_DSB_PDI_II_PDI1_ERV2_Ero1p_complex Formation of folding complex with Kar2ATP and disulfide bond formation | PDI-ox + PAS_chr3_1011_Kar2ATPcplx => PDI + PAS_chr3_1011_DSB | endoplasmic reticulum | - | - | -
PAS_chr3_1011_misfold_ERAD_sec_Kar2p_complex: PAS chr3 1011 DSB ERAD misfold sec Kar2p complex | 12 ATP + 12 H2O + PAS_chr3_1011_DSB => 12 ADP + 12 Phosphate + 12 H+ + PAS_chr3_1011_DSB_misf | endoplasmic reticulum | - | - | -
PAS_chr3_1011_ERAD2A_sec_Pdi1p_complex: PAS chr3 1011 DSB ERAD2A sec Pdi1p complex | 2 Reduced glutathione + PAS_chr3_1011_DSB_misf => 2 H+ + Oxidized glutathione + PAS_chr3_1011_DSB_misf_G1 | endoplasmic reticulum | - | - | -
PAS_chr3_1011_ERAD3B: PAS_chr3_1011_DSB_ER no real function3 | PAS_chr3_1011_DSB_misf_G1 => PAS_chr3_1011_DSB_misf_G2 | endoplasmic reticulum | - | - | -
PAS_chr3_1011_ERAD4B: PAS_chr3_1011_DSB_ER no real function4 | PAS_chr3_1011_DSB_misf_G2 => PAS_chr3_1011_DSB_misf_G3 | endoplasmic reticulum | - | - | -
PAS_chr3_1011_ERAD5B: PAS chr3 1011 DSB GPImisfoldII | PAS_chr3_1011_DSB_misf_G3 => PAS_chr3_1011_DSB_misf_G4 | endoplasmic reticulum | - | - | -
PAS_chr3_1011_ERADL_sec_Ubc6p_Ubc7p_Yos9p_Hrd1p_Hrd3p_Der1p_Usa1p_complex: PAS_chr3_1011_DSB_Survaliancecplx formation of misfoled protein_Yos9p_Hrd3p_Hrd1p_Usa1p_Der1p | PAS_chr3_1011_DSB_misf_G4 => PAS_chr3_1011_DSB_misf_G5 | endoplasmic reticulum | - | - | -
PAS_chr3_1011_cycle_accumulation_sec_pdi1p_ero1p_complex: PAS chr3 1011 DSB cycle accumulation sec pdi1p ero1p complex | 10 Oxygen + 20 Reduced glutathione + PAS_chr3_1011_DSB_misf => 10 H2O2 + 10 Oxidized glutathione + PAS_chr3_1011_DSB_misf2 | endoplasmic reticulum | - | - | -
PAS_chr3_1011_cycle_accumulation_sec_acc_Kar2p_complex: PAS chr3 1011 DSB cycle accumulation sec acc kar2p complex | 120 ATP + 120 H2O + PAS_chr3_1011_DSB_misf2 => 120 ADP + 120 Phosphate + 120 H+ + PAS_chr3_1011_DSB_misfolding_acc | endoplasmic reticulum | - | - | -
PAS_chr3_1011_COPII_normal_ERGL1A_sec_Sec12p_Sar1p_Sec23p_Sec24p_Erv29p_Bet1p_Bos1p_complex: PAS_chr3_1011_DSB_s_COPII_normal_ERGL1A_sec_Sec12p_Sar1p_Sec23p_Sec24p_Erv29p_Bet1p_Bos1p_complex Pre budding complex forming for soluble proteins | H2O + GTP + PAS_chr3_1011_DSB => Phosphate + H+ + GDP + PAS_chr3_1011_DSB_COP_coated | endoplasmic reticulum | - | - | -
PAS_chr3_1011_COPII_normal_ERGL1A_sec_Sec12p_Sar1p_Shl23p_Lst1p_Erv29p_Bet1p_Bos1p_complex: PAS_chr3_1011_DSB_s_COPII_normal_ERGL1A_sec_Sec12p_Sar1p_Shl23p_Lst1p_Erv29p_Bet1p_Bos1p_complex Pre budding complex forming for soluble proteins | H2O + GTP + PAS_chr3_1011_DSB => Phosphate + H+ + GDP + PAS_chr3_1011_DSB_COP_coated | endoplasmic reticulum | - | - | -
PAS_chr4_0284_DSB_PDI_II_sec_PDI1_ERV2_Ero1p_complex: PAS_chr4_0284_DSB_PDI_II_PDI1_ERV2_Ero1p_complex Formation of folding complex with Kar2ATP and disulfide bond formation | PDI-ox + PAS_chr4_0284_Kar2ATPcplx => PDI + PAS_chr4_0284_DSB | endoplasmic reticulum | - | - | -
PAS_chr4_0284_misfold_ERAD_sec_Kar2p_complex: PAS chr4 0284 DSB ERAD misfold sec Kar2p complex | 3 ATP + 3 H2O + PAS_chr4_0284_DSB => 3 ADP + 3 Phosphate + 3 H+ + PAS_chr4_0284_DSB_misf | endoplasmic reticulum | - | - | -
PAS_chr4_0284_ERAD2A_sec_Pdi1p_complex: PAS chr4 0284 DSB ERAD2A sec Pdi1p complex | 2 Reduced glutathione + PAS_chr4_0284_DSB_misf => 2 H+ + Oxidized glutathione + PAS_chr4_0284_DSB_misf_G1 | endoplasmic reticulum | - | - | -
PAS_chr4_0284_ERAD3B: PAS_chr4_0284_DSB_ER no real function3 | PAS_chr4_0284_DSB_misf_G1 => PAS_chr4_0284_DSB_misf_G2 | endoplasmic reticulum | - | - | -
PAS_chr4_0284_ERAD4B: PAS_chr4_0284_DSB_ER no real function4 | PAS_chr4_0284_DSB_misf_G2 => PAS_chr4_0284_DSB_misf_G3 | endoplasmic reticulum | - | - | -
PAS_chr4_0284_ERAD5B: PAS chr4 0284 DSB GPImisfoldII | PAS_chr4_0284_DSB_misf_G3 => PAS_chr4_0284_DSB_misf_G4 | endoplasmic reticulum | - | - | -
PAS_chr4_0284_ERADL_sec_Ubc6p_Ubc7p_Yos9p_Hrd1p_Hrd3p_Der1p_Usa1p_complex: PAS_chr4_0284_DSB_Survaliancecplx formation of misfoled protein_Yos9p_Hrd3p_Hrd1p_Usa1p_Der1p | PAS_chr4_0284_DSB_misf_G4 => PAS_chr4_0284_DSB_misf_G5 | endoplasmic reticulum | - | - | -
PAS_chr4_0284_cycle_accumulation_sec_pdi1p_ero1p_complex: PAS chr4 0284 DSB cycle accumulation sec pdi1p ero1p complex | 10 Oxygen + 20 Reduced glutathione + PAS_chr4_0284_DSB_misf => 10 H2O2 + 10 Oxidized glutathione + PAS_chr4_0284_DSB_misf2 | endoplasmic reticulum | - | - | -
PAS_chr4_0284_cycle_accumulation_sec_acc_Kar2p_complex: PAS chr4 0284 DSB cycle accumulation sec acc kar2p complex | 30 ATP + 30 H2O + PAS_chr4_0284_DSB_misf2 => 30 ADP + 30 Phosphate + 30 H+ + PAS_chr4_0284_DSB_misfolding_acc | endoplasmic reticulum | - | - | -
PAS_chr4_0284_COPII_normal_ERGL1A_sec_Sec12p_Sar1p_Sec23p_Sec24p_Erv29p_Bet1p_Bos1p_complex: PAS_chr4_0284_DSB_s_COPII_normal_ERGL1A_sec_Sec12p_Sar1p_Sec23p_Sec24p_Erv29p_Bet1p_Bos1p_complex Pre budding complex forming for soluble proteins | H2O + GTP + PAS_chr4_0284_DSB => Phosphate + H+ + GDP + PAS_chr4_0284_DSB_COP_coated | endoplasmic reticulum | - | - | -
PAS_chr4_0284_COPII_normal_ERGL1A_sec_Sec12p_Sar1p_Shl23p_Lst1p_Erv29p_Bet1p_Bos1p_complex: PAS_chr4_0284_DSB_s_COPII_normal_ERGL1A_sec_Sec12p_Sar1p_Shl23p_Lst1p_Erv29p_Bet1p_Bos1p_complex Pre budding complex forming for soluble proteins | H2O + GTP + PAS_chr4_0284_DSB => Phosphate + H+ + GDP + PAS_chr4_0284_DSB_COP_coated | endoplasmic reticulum | - | - | -
PAS_chr4_0355_DSB_PDI_II_sec_PDI1_ERV2_Ero1p_complex: PAS_chr4_0355_DSB_PDI_II_PDI1_ERV2_Ero1p_complex Formation of folding complex with Kar2ATP and disulfide bond formation | 4 PDI-ox + PAS_chr4_0355_Kar2ATPcplx => 4 PDI + PAS_chr4_0355_DSB | endoplasmic reticulum | - | - | -
PAS_chr4_0355_misfold_ERAD_sec_Kar2p_complex: PAS chr4 0355 DSB ERAD misfold sec Kar2p complex | 5 ATP + 5 H2O + PAS_chr4_0355_DSB => 5 ADP + 5 Phosphate + 5 H+ + PAS_chr4_0355_DSB_misf | endoplasmic reticulum | - | - | -
PAS_chr4_0355_ERAD2A_sec_Pdi1p_complex: PAS chr4 0355 DSB ERAD2A sec Pdi1p complex | 8 Reduced glutathione + PAS_chr4_0355_DSB_misf => 8 H+ + 4 Oxidized glutathione + PAS_chr4_0355_DSB_misf_G1 | endoplasmic reticulum | - | - | -
PAS_chr4_0355_ERAD3B: PAS_chr4_0355_DSB_ER no real function3 | PAS_chr4_0355_DSB_misf_G1 => PAS_chr4_0355_DSB_misf_G2 | endoplasmic reticulum | - | - | -
PAS_chr4_0355_ERAD4B: PAS_chr4_0355_DSB_ER no real function4 | PAS_chr4_0355_DSB_misf_G2 => PAS_chr4_0355_DSB_misf_G3 | endoplasmic reticulum | - | - | -
PAS_chr4_0355_ERAD5B: PAS chr4 0355 DSB GPImisfoldII | PAS_chr4_0355_DSB_misf_G3 => PAS_chr4_0355_DSB_misf_G4 | endoplasmic reticulum | - | - | -
PAS_chr4_0355_ERADL_sec_Ubc6p_Ubc7p_Yos9p_Hrd1p_Hrd3p_Der1p_Usa1p_complex: PAS_chr4_0355_DSB_Survaliancecplx formation of misfoled protein_Yos9p_Hrd3p_Hrd1p_Usa1p_Der1p | PAS_chr4_0355_DSB_misf_G4 => PAS_chr4_0355_DSB_misf_G5 | endoplasmic reticulum | - | - | -
PAS_chr4_0355_cycle_accumulation_sec_pdi1p_ero1p_complex: PAS chr4 0355 DSB cycle accumulation sec pdi1p ero1p complex | 40 Oxygen + 80 Reduced glutathione + PAS_chr4_0355_DSB_misf => 40 H2O2 + 40 Oxidized glutathione + PAS_chr4_0355_DSB_misf2 | endoplasmic reticulum | - | - | -
PAS_chr4_0355_cycle_accumulation_sec_acc_Kar2p_complex: PAS chr4 0355 DSB cycle accumulation sec acc kar2p complex | 50 ATP + 50 H2O + PAS_chr4_0355_DSB_misf2 => 50 ADP + 50 Phosphate + 50 H+ + PAS_chr4_0355_DSB_misfolding_acc | endoplasmic reticulum | - | - | -
PAS_chr4_0355_COPII_normal_ERGL1A_sec_Sec12p_Sar1p_Sec23p_Sec24p_Erv29p_Bet1p_Bos1p_complex: PAS_chr4_0355_DSB_s_COPII_normal_ERGL1A_sec_Sec12p_Sar1p_Sec23p_Sec24p_Erv29p_Bet1p_Bos1p_complex Pre budding complex forming for soluble proteins | H2O + GTP + PAS_chr4_0355_DSB => Phosphate + H+ + GDP + PAS_chr4_0355_DSB_COP_coated | endoplasmic reticulum | - | - | -
PAS_chr4_0355_COPII_normal_ERGL1A_sec_Sec12p_Sar1p_Shl23p_Lst1p_Erv29p_Bet1p_Bos1p_complex: PAS_chr4_0355_DSB_s_COPII_normal_ERGL1A_sec_Sec12p_Sar1p_Shl23p_Lst1p_Erv29p_Bet1p_Bos1p_complex Pre budding complex forming for soluble proteins | H2O + GTP + PAS_chr4_0355_DSB => Phosphate + H+ + GDP + PAS_chr4_0355_DSB_COP_coated | endoplasmic reticulum | - | - | -
PAS_chr4_0422_DSB_PDI_II_sec_PDI1_ERV2_Ero1p_complex: PAS_chr4_0422_DSB_PDI_II_PDI1_ERV2_Ero1p_complex Formation of folding complex with Kar2ATP and disulfide bond formation | 2 PDI-ox + PAS_chr4_0422_Kar2ATPcplx => 2 PDI + PAS_chr4_0422_DSB | endoplasmic reticulum | - | - | -
PAS_chr4_0422_ERNG_NG_sec_OSTC_complex: PAS_chr4_0422_DSB_ERNG_NG_OSTC_complex ER N-glycosylation | (Glc)3(GlcNAc)2(Man)9(PP-Dol)1 + PAS_chr4_0422_DSB => Dolichyl phosphate + PAS_chr4_0422_DSB_G3M9 | endoplasmic reticulum | - | - | -
PAS_chr4_0422_ERNG_FLI_NG_sec_Cwh41p_complex: PAS_chr4_0422_DSB_ERNG_FLI_NG_Cwh41p_complex ER Glycan trimming I | H2O + PAS_chr4_0422_DSB_G3M9 => D-Glucose + PAS_chr4_0422_DSB_G2M9 | endoplasmic reticulum | - | - | -
PAS_chr4_0422_ERNG_FLII_NG_sec_Rot2p_complex: PAS_chr4_0422_DSB_ERNG_FLII_NG_Rot2p_complex ER Glycan trimming II | H2O + PAS_chr4_0422_DSB_G2M9 => D-Glucose + PAS_chr4_0422_DSB_G1M9 | endoplasmic reticulum | - | - | -
PAS_chr4_0422_ERNG_FLIII_NG_sec_Rot2p_complex: PAS_chr4_0422_DSB_ERNG_FLIII_NG_Rot2p_complex ER Glycan trimming III | H2O + PAS_chr4_0422_DSB_G1M9 => D-Glucose + PAS_chr4_0422_DSB_M9 | endoplasmic reticulum | - | - | -
PAS_chr4_0422_ERNG_FLIV_NG_sec_Mns1p_complex: PAS_chr4_0422_DSB_ERNG_FLIV_NG_Mns1p_complex ER demanosylation I | H2O + PAS_chr4_0422_DSB_M9 => D-Mannose + PAS_chr4_0422_DSB_M8 | endoplasmic reticulum | - | - | -
PAS_chr4_0422_COPII_normal_ERGL1A_sec_Sec12p_Sar1p_Sec23p_Sec24p_Erv29p_Bet1p_Bos1p_complex: PAS_chr4_0422_DSB_M8_s_COPII_normal_ERGL1A_sec_Sec12p_Sar1p_Sec23p_Sec24p_Erv29p_Bet1p_Bos1p_complex Pre budding complex forming for soluble proteins | H2O + GTP + PAS_chr4_0422_DSB_M8 => Phosphate + H+ + GDP + PAS_chr4_0422_DSB_M8_COP_coated | endoplasmic reticulum | - | - | -
PAS_chr4_0422_COPII_normal_ERGL1A_sec_Sec12p_Sar1p_Shl23p_Lst1p_Erv29p_Bet1p_Bos1p_complex: PAS_chr4_0422_DSB_M8_s_COPII_normal_ERGL1A_sec_Sec12p_Sar1p_Shl23p_Lst1p_Erv29p_Bet1p_Bos1p_complex Pre budding complex forming for soluble proteins | H2O + GTP + PAS_chr4_0422_DSB_M8 => Phosphate + H+ + GDP + PAS_chr4_0422_DSB_M8_COP_coated | endoplasmic reticulum | - | - | -
PAS_chr4_0422_misfold_ERAD_sec_Kar2p_complex: PAS chr4 0422 DSB M9 ERAD misfold sec Kar2p complex | 2 ATP + 2 H2O + PAS_chr4_0422_DSB_M9 => 2 ADP + 2 Phosphate + 2 H+ + PAS_chr4_0422_DSB_M9_misf | endoplasmic reticulum | - | - | -
PAS_chr4_0422_ERAD2A_sec_Pdi1p_complex: PAS chr4 0422 DSB M9 ERAD2A sec Pdi1p complex | 4 Reduced glutathione + PAS_chr4_0422_DSB_M9_misf => 4 H+ + 2 Oxidized glutathione + PAS_chr4_0422_DSB_M9_misf_G1 | endoplasmic reticulum | - | - | -
PAS_chr4_0422_ERAD3A_sec_Mns1p_complex: PAS_chr4_0422_DSB_M9_ER demanosylation_s_ERAD3A_sec_Mns1p_complex | H2O + PAS_chr4_0422_DSB_M9_misf_G1 => D-Mannose + PAS_chr4_0422_DSB_M9_misf_G2 | endoplasmic reticulum | - | - | -
PAS_chr4_0422_ERAD4A_sec_Mnl1p_Pdi1p_complex: PAS_chr4_0422_DSB_M9_ERNG_FL_NG_Htm1p_Pdi1P complex ER demanosylation | H2O + PAS_chr4_0422_DSB_M9_misf_G2 => D-Mannose + PAS_chr4_0422_DSB_M9_misf_G3 | endoplasmic reticulum | - | - | -
PAS_chr4_0422_ERAD5B: PAS chr4 0422 DSB M9 GPImisfoldII | PAS_chr4_0422_DSB_M9_misf_G3 => PAS_chr4_0422_DSB_M9_misf_G4 | endoplasmic reticulum | - | - | -
PAS_chr4_0422_ERADL_sec_Ubc6p_Ubc7p_Yos9p_Hrd1p_Hrd3p_Der1p_Usa1p_complex: PAS_chr4_0422_DSB_M9_Survaliancecplx formation of misfoled protein_Yos9p_Hrd3p_Hrd1p_Usa1p_Der1p | PAS_chr4_0422_DSB_M9_misf_G4 => PAS_chr4_0422_DSB_M9_misf_G5 | endoplasmic reticulum | - | - | -
PAS_chr4_0422_cycle_accumulation_sec_pdi1p_ero1p_complex: PAS chr4 0422 DSB M9 cycle accumulation sec pdi1p ero1p complex | 20 Oxygen + 40 Reduced glutathione + PAS_chr4_0422_DSB_M9_misf => 20 H2O2 + 20 Oxidized glutathione + PAS_chr4_0422_DSB_M9_misf2 | endoplasmic reticulum | - | - | -
PAS_chr4_0422_cycle_accumulation_sec_acc_Kar2p_complex: PAS chr4 0422 DSB M9 cycle accumulation sec acc kar2p complex | 20 ATP + 20 H2O + PAS_chr4_0422_DSB_M9_misf2 => 20 ADP + 20 Phosphate + 20 H+ + PAS_chr4_0422_DSB_M9_misfolding_acc | endoplasmic reticulum | - | - | -
PAS_chr1-1_0011_DSB_PDI_II_sec_PDI1_ERV2_Ero1p_complex: PAS_chr1-1_0011_DSB_PDI_II_PDI1_ERV2_Ero1p_complex Formation of folding complex with Kar2ATP and disulfide bond formation | 2 PDI-ox + PAS_chr1-1_0011_Kar2ATPcplx => 2 PDI + PAS_chr1-1_0011_DSB | endoplasmic reticulum | - | - | -
PAS_chr1-1_0011_misfold_ERAD_sec_Kar2p_complex: PAS chr1-1 0011 DSB ERAD misfold sec Kar2p complex | 13 ATP + 13 H2O + PAS_chr1-1_0011_DSB => 13 ADP + 13 Phosphate + 13 H+ + PAS_chr1-1_0011_DSB_misf | endoplasmic reticulum | - | - | -
PAS_chr1-1_0011_ERAD2A_sec_Pdi1p_complex: PAS chr1-1 0011 DSB ERAD2A sec Pdi1p complex | 4 Reduced glutathione + PAS_chr1-1_0011_DSB_misf => 4 H+ + 2 Oxidized glutathione + PAS_chr1-1_0011_DSB_misf_G1 | endoplasmic reticulum | - | - | -
PAS_chr1-1_0011_ERAD3B: PAS_chr1-1_0011_DSB_ER no real function3 | PAS_chr1-1_0011_DSB_misf_G1 => PAS_chr1-1_0011_DSB_misf_G2 | endoplasmic reticulum | - | - | -
PAS_chr1-1_0011_ERAD4B: PAS_chr1-1_0011_DSB_ER no real function4 | PAS_chr1-1_0011_DSB_misf_G2 => PAS_chr1-1_0011_DSB_misf_G3 | endoplasmic reticulum | - | - | -
PAS_chr1-1_0011_ERAD5B: PAS chr1-1 0011 DSB GPImisfoldII | PAS_chr1-1_0011_DSB_misf_G3 => PAS_chr1-1_0011_DSB_misf_G4 | endoplasmic reticulum | - | - | -
PAS_chr1-1_0011_ERADL_sec_Ubc6p_Ubc7p_Yos9p_Hrd1p_Hrd3p_Der1p_Usa1p_complex: PAS_chr1-1_0011_DSB_Survaliancecplx formation of misfoled protein_Yos9p_Hrd3p_Hrd1p_Usa1p_Der1p | PAS_chr1-1_0011_DSB_misf_G4 => PAS_chr1-1_0011_DSB_misf_G5 | endoplasmic reticulum | - | - | -
PAS_chr1-1_0011_cycle_accumulation_sec_pdi1p_ero1p_complex: PAS chr1-1 0011 DSB cycle accumulation sec pdi1p ero1p complex | 20 Oxygen + 40 Reduced glutathione + PAS_chr1-1_0011_DSB_misf => 20 H2O2 + 20 Oxidized glutathione + PAS_chr1-1_0011_DSB_misf2 | endoplasmic reticulum | - | - | -
PAS_chr1-1_0011_cycle_accumulation_sec_acc_Kar2p_complex: PAS chr1-1 0011 DSB cycle accumulation sec acc kar2p complex | 130 ATP + 130 H2O + PAS_chr1-1_0011_DSB_misf2 => 130 ADP + 130 Phosphate + 130 H+ + PAS_chr1-1_0011_DSB_misfolding_acc | endoplasmic reticulum | - | - | -
PAS_chr1-1_0011_COPII_normal_ERGL1A_sec_Sec12p_Sar1p_Sec23p_Sec24p_Erv29p_Bet1p_Bos1p_complex: PAS_chr1-1_0011_DSB_s_COPII_normal_ERGL1A_sec_Sec12p_Sar1p_Sec23p_Sec24p_Erv29p_Bet1p_Bos1p_complex Pre budding complex forming for soluble proteins | H2O + GTP + PAS_chr1-1_0011_DSB => Phosphate + H+ + GDP + PAS_chr1-1_0011_DSB_COP_coated | endoplasmic reticulum | - | - | -
PAS_chr1-1_0011_COPII_normal_ERGL1A_sec_Sec12p_Sar1p_Shl23p_Lst1p_Erv29p_Bet1p_Bos1p_complex: PAS_chr1-1_0011_DSB_s_COPII_normal_ERGL1A_sec_Sec12p_Sar1p_Shl23p_Lst1p_Erv29p_Bet1p_Bos1p_complex Pre budding complex forming for soluble proteins | H2O + GTP + PAS_chr1-1_0011_DSB => Phosphate + H+ + GDP + PAS_chr1-1_0011_DSB_COP_coated | endoplasmic reticulum | - | - | -
PAS_chr3_0338_DSB_PDI_II_sec_PDI1_ERV2_Ero1p_complex: PAS_chr3_0338_DSB_PDI_II_PDI1_ERV2_Ero1p_complex Formation of folding complex with Kar2ATP and disulfide bond formation | 2 PDI-ox + PAS_chr3_0338_Kar2ATPcplx => 2 PDI + PAS_chr3_0338_DSB | endoplasmic reticulum | - | - | -
PAS_chr3_0338_ERNG_NG_sec_OSTC_complex: PAS_chr3_0338_DSB_ERNG_NG_OSTC_complex ER N-glycosylation | (Glc)3(GlcNAc)2(Man)9(PP-Dol)1 + PAS_chr3_0338_DSB => Dolichyl phosphate + PAS_chr3_0338_DSB_G3M9 | endoplasmic reticulum | - | - | -
PAS_chr3_0338_ERNG_FLI_NG_sec_Cwh41p_complex: PAS_chr3_0338_DSB_ERNG_FLI_NG_Cwh41p_complex ER Glycan trimming I | H2O + PAS_chr3_0338_DSB_G3M9 => D-Glucose + PAS_chr3_0338_DSB_G2M9 | endoplasmic reticulum | - | - | -
PAS_chr3_0338_ERNG_FLII_NG_sec_Rot2p_complex: PAS_chr3_0338_DSB_ERNG_FLII_NG_Rot2p_complex ER Glycan trimming II | H2O + PAS_chr3_0338_DSB_G2M9 => D-Glucose + PAS_chr3_0338_DSB_G1M9 | endoplasmic reticulum | - | - | -
PAS_chr3_0338_ERNG_FLIII_NG_sec_Rot2p_complex: PAS_chr3_0338_DSB_ERNG_FLIII_NG_Rot2p_complex ER Glycan trimming III | H2O + PAS_chr3_0338_DSB_G1M9 => D-Glucose + PAS_chr3_0338_DSB_M9 | endoplasmic reticulum | - | - | -
PAS_chr3_0338_ERNG_FLIV_NG_sec_Mns1p_complex: PAS_chr3_0338_DSB_ERNG_FLIV_NG_Mns1p_complex ER demanosylation I | H2O + PAS_chr3_0338_DSB_M9 => D-Mannose + PAS_chr3_0338_DSB_M8 | endoplasmic reticulum | - | - | -
PAS_chr3_0338_COPII_TransM_ERGL1B_sec_Sec12p_Sar1p_Sec23p_Sec24p_Bet1p_Bos1p_complex: PAS_chr3_0338_DSB_M8_COPII_TransM_ERGL1B_sec_Sec12p_Sar1p_Sec23p_Sec24p_Bet1p_Bos1p_complex Pre budding complex forming for soluble proteins | H2O + GTP + PAS_chr3_0338_DSB_M8 => Phosphate + H+ + GDP + PAS_chr3_0338_DSB_M8_COP_coated | endoplasmic reticulum | - | - | -
PAS_chr3_0338_COPII_TransM_ERGL1B_sec_Sec12p_Sar1p_Shl23p_Lst1p_Bet1p_Bos1p_complex: PAS_chr3_0338_DSB_M8_COPII_TransM_ERGL1B_sec_Sec12p_Sar1p_Shl23p_Lst1p_Bet1p_Bos1p_complex Pre budding complex forming for soluble proteins | H2O + GTP + PAS_chr3_0338_DSB_M8 => Phosphate + H+ + GDP + PAS_chr3_0338_DSB_M8_COP_coated | endoplasmic reticulum | - | - | -
PAS_chr3_0338_misfold_ERAD_sec_Kar2p_complex: PAS chr3 0338 DSB M9 ERAD misfold sec Kar2p complex | 5 ATP + 5 H2O + PAS_chr3_0338_DSB_M9 => 5 ADP + 5 Phosphate + 5 H+ + PAS_chr3_0338_DSB_M9_misf | endoplasmic reticulum | - | - | -
PAS_chr3_0338_ERAD2A_sec_Pdi1p_complex: PAS chr3 0338 DSB M9 ERAD2A sec Pdi1p complex | 4 Reduced glutathione + PAS_chr3_0338_DSB_M9_misf => 4 H+ + 2 Oxidized glutathione + PAS_chr3_0338_DSB_M9_misf_G1 | endoplasmic reticulum | - | - | -
PAS_chr3_0338_ERAD3A_sec_Mns1p_complex: PAS_chr3_0338_DSB_M9_ER demanosylation_s_ERAD3A_sec_Mns1p_complex | H2O + PAS_chr3_0338_DSB_M9_misf_G1 => D-Mannose + PAS_chr3_0338_DSB_M9_misf_G2 | endoplasmic reticulum | - | - | -
PAS_chr3_0338_ERAD4A_sec_Mnl1p_Pdi1p_complex: PAS_chr3_0338_DSB_M9_ERNG_FL_NG_Htm1p_Pdi1P complex ER demanosylation | H2O + PAS_chr3_0338_DSB_M9_misf_G2 => D-Mannose + PAS_chr3_0338_DSB_M9_misf_G3 | endoplasmic reticulum | - | - | -
PAS_chr3_0338_ERAD5B: PAS chr3 0338 DSB M9 GPImisfoldII | PAS_chr3_0338_DSB_M9_misf_G3 => PAS_chr3_0338_DSB_M9_misf_G4 | endoplasmic reticulum | - | - | -
PAS_chr3_0338_ERADM_sec_Ubc6p_Ubc7p_Hrd1p_Hrd3p_Der1p_complex: PAS chr3 0338 DSB M9 sec Ubc6p Ubc7p Hrd1p Hrd3p Der1p complex | PAS_chr3_0338_DSB_M9_misf_G4 => PAS_chr3_0338_DSB_M9_misf_G5 | endoplasmic reticulum | - | - | -
PAS_chr3_0338_ERADM2_sec_Ubc6p_Ubc7p_Doa10p_complex: PAS chr3 0338 DSB M9 ERADM2 sec Ubc6p Ubc7p Doa10p complex | PAS_chr3_0338_DSB_M9_misf_G4 => PAS_chr3_0338_DSB_M9_misf_G5 | endoplasmic reticulum | - | - | -
PAS_chr3_0338_cycle_accumulation_sec_pdi1p_ero1p_complex: PAS chr3 0338 DSB M9 cycle accumulation sec pdi1p ero1p complex | 20 Oxygen + 40 Reduced glutathione + PAS_chr3_0338_DSB_M9_misf => 20 H2O2 + 20 Oxidized glutathione + PAS_chr3_0338_DSB_M9_misf2 | endoplasmic reticulum | - | - | -
PAS_chr3_0338_cycle_accumulation_sec_acc_Kar2p_complex: PAS chr3 0338 DSB M9 cycle accumulation sec acc kar2p complex | 50 ATP + 50 H2O + PAS_chr3_0338_DSB_M9_misf2 => 50 ADP + 50 Phosphate + 50 H+ + PAS_chr3_0338_DSB_M9_misfolding_acc | endoplasmic reticulum | - | - | -
PAS_chr3_0343_DSB_PDI_II_sec_PDI1_ERV2_Ero1p_complex: PAS_chr3_0343_DSB_PDI_II_PDI1_ERV2_Ero1p_complex Formation of folding complex with Kar2ATP and disulfide bond formation | PDI-ox + PAS_chr3_0343_Kar2ATPcplx => PDI + PAS_chr3_0343_DSB | endoplasmic reticulum | - | - | -
PAS_chr3_0343_ERNG_NG_sec_OSTC_complex: PAS_chr3_0343_DSB_ERNG_NG_OSTC_complex ER N-glycosylation | 2 (Glc)3(GlcNAc)2(Man)9(PP-Dol)1 + PAS_chr3_0343_DSB => 2 Dolichyl phosphate + PAS_chr3_0343_DSB_G3M9 | endoplasmic reticulum | - | - | -
PAS_chr3_0343_ERNG_FLI_NG_sec_Cwh41p_complex: PAS_chr3_0343_DSB_ERNG_FLI_NG_Cwh41p_complex ER Glycan trimming I | 2 H2O + PAS_chr3_0343_DSB_G3M9 => 2 D-Glucose + PAS_chr3_0343_DSB_G2M9 | endoplasmic reticulum | - | - | -
PAS_chr3_0343_ERNG_FLII_NG_sec_Rot2p_complex: PAS_chr3_0343_DSB_ERNG_FLII_NG_Rot2p_complex ER Glycan trimming II | 2 H2O + PAS_chr3_0343_DSB_G2M9 => 2 D-Glucose + PAS_chr3_0343_DSB_G1M9 | endoplasmic reticulum | - | - | -
PAS_chr3_0343_ERNG_FLIII_NG_sec_Rot2p_complex: PAS_chr3_0343_DSB_ERNG_FLIII_NG_Rot2p_complex ER Glycan trimming III | 2 H2O + PAS_chr3_0343_DSB_G1M9 => 2 D-Glucose + PAS_chr3_0343_DSB_M9 | endoplasmic reticulum | - | - | -
PAS_chr3_0343_ERNG_FLIV_NG_sec_Mns1p_complex: PAS_chr3_0343_DSB_ERNG_FLIV_NG_Mns1p_complex ER demanosylation I | 2 H2O + PAS_chr3_0343_DSB_M9 => 2 D-Mannose + PAS_chr3_0343_DSB_M8 | endoplasmic reticulum | - | - | -
PAS_chr3_0343_COPII_normal_ERGL1A_sec_Sec12p_Sar1p_Sec23p_Sec24p_Erv29p_Bet1p_Bos1p_complex: PAS_chr3_0343_DSB_M8_s_COPII_normal_ERGL1A_sec_Sec12p_Sar1p_Sec23p_Sec24p_Erv29p_Bet1p_Bos1p_complex Pre budding complex forming for soluble proteins | H2O + GTP + PAS_chr3_0343_DSB_M8 => Phosphate + H+ + GDP + PAS_chr3_0343_DSB_M8_COP_coated | endoplasmic reticulum | - | - | -
PAS_chr3_0343_COPII_normal_ERGL1A_sec_Sec12p_Sar1p_Shl23p_Lst1p_Erv29p_Bet1p_Bos1p_complex: PAS_chr3_0343_DSB_M8_s_COPII_normal_ERGL1A_sec_Sec12p_Sar1p_Shl23p_Lst1p_Erv29p_Bet1p_Bos1p_complex Pre budding complex forming for soluble proteins | H2O + GTP + PAS_chr3_0343_DSB_M8 => Phosphate + H+ + GDP + PAS_chr3_0343_DSB_M8_COP_coated | endoplasmic reticulum | - | - | -
PAS_chr3_0343_misfold_ERAD_sec_Kar2p_complex: PAS chr3 0343 DSB M9 ERAD misfold sec Kar2p complex | 9 ATP + 9 H2O + PAS_chr3_0343_DSB_M9 => 9 ADP + 9 Phosphate + 9 H+ + PAS_chr3_0343_DSB_M9_misf | endoplasmic reticulum | - | - | -
PAS_chr3_0343_ERAD2A_sec_Pdi1p_complex: PAS chr3 0343 DSB M9 ERAD2A sec Pdi1p complex | 2 Reduced glutathione + PAS_chr3_0343_DSB_M9_misf => 2 H+ + Oxidized glutathione + PAS_chr3_0343_DSB_M9_misf_G1 | endoplasmic reticulum | - | - | -
PAS_chr3_0343_ERAD3A_sec_Mns1p_complex: PAS_chr3_0343_DSB_M9_ER demanosylation_s_ERAD3A_sec_Mns1p_complex | 2 H2O + PAS_chr3_0343_DSB_M9_misf_G1 => 2 D-Mannose + PAS_chr3_0343_DSB_M9_misf_G2 | endoplasmic reticulum | - | - | -
PAS_chr3_0343_ERAD4A_sec_Mnl1p_Pdi1p_complex: PAS_chr3_0343_DSB_M9_ERNG_FL_NG_Htm1p_Pdi1P complex ER demanosylation | 2 H2O + PAS_chr3_0343_DSB_M9_misf_G2 => 2 D-Mannose + PAS_chr3_0343_DSB_M9_misf_G3 | endoplasmic reticulum | - | - | -
PAS_chr3_0343_ERAD5B: PAS chr3 0343 DSB M9 GPImisfoldII | PAS_chr3_0343_DSB_M9_misf_G3 => PAS_chr3_0343_DSB_M9_misf_G4 | endoplasmic reticulum | - | - | -
PAS_chr3_0343_ERADL_sec_Ubc6p_Ubc7p_Yos9p_Hrd1p_Hrd3p_Der1p_Usa1p_complex: PAS_chr3_0343_DSB_M9_Survaliancecplx formation of misfoled protein_Yos9p_Hrd3p_Hrd1p_Usa1p_Der1p | PAS_chr3_0343_DSB_M9_misf_G4 => PAS_chr3_0343_DSB_M9_misf_G5 | endoplasmic reticulum | - | - | -
PAS_chr3_0343_cycle_accumulation_sec_pdi1p_ero1p_complex: PAS chr3 0343 DSB M9 cycle accumulation sec pdi1p ero1p complex | 10 Oxygen + 20 Reduced glutathione + PAS_chr3_0343_DSB_M9_misf => 10 H2O2 + 10 Oxidized glutathione + PAS_chr3_0343_DSB_M9_misf2 | endoplasmic reticulum | - | - | -
PAS_chr3_0343_cycle_accumulation_sec_acc_Kar2p_complex: PAS chr3 0343 DSB M9 cycle accumulation sec acc kar2p complex | 90 ATP + 90 H2O + PAS_chr3_0343_DSB_M9_misf2 => 90 ADP + 90 Phosphate + 90 H+ + PAS_chr3_0343_DSB_M9_misfolding_acc | endoplasmic reticulum | - | - | -
PAS_chr4_0844_DSB_PDI_II_sec_PDI1_ERV2_Ero1p_complex: PAS_chr4_0844_DSB_PDI_II_PDI1_ERV2_Ero1p_complex Formation of folding complex with Kar2ATP and disulfide bond formation | 2 PDI-ox + PAS_chr4_0844_Kar2ATPcplx => 2 PDI + PAS_chr4_0844_DSB | endoplasmic reticulum | - | - | -
PAS_chr4_0844_misfold_ERAD_sec_Kar2p_complex: PAS chr4 0844 DSB ERAD misfold sec Kar2p complex | 12 ATP + 12 H2O + PAS_chr4_0844_DSB => 12 ADP + 12 Phosphate + 12 H+ + PAS_chr4_0844_DSB_misf | endoplasmic reticulum | - | - | -
PAS_chr4_0844_ERAD2A_sec_Pdi1p_complex: PAS chr4 0844 DSB ERAD2A sec Pdi1p complex | 4 Reduced glutathione + PAS_chr4_0844_DSB_misf => 4 H+ + 2 Oxidized glutathione + PAS_chr4_0844_DSB_misf_G1 | endoplasmic reticulum | - | - | -
PAS_chr4_0844_ERAD3B: PAS_chr4_0844_DSB_ER no real function3 | PAS_chr4_0844_DSB_misf_G1 => PAS_chr4_0844_DSB_misf_G2 | endoplasmic reticulum | - | - | -
PAS_chr4_0844_ERAD4B: PAS_chr4_0844_DSB_ER no real function4 | PAS_chr4_0844_DSB_misf_G2 => PAS_chr4_0844_DSB_misf_G3 | endoplasmic reticulum | - | - | -
PAS_chr4_0844_ERAD5B: PAS chr4 0844 DSB GPImisfoldII | PAS_chr4_0844_DSB_misf_G3 => PAS_chr4_0844_DSB_misf_G4 | endoplasmic reticulum | - | - | -
PAS_chr4_0844_ERADL_sec_Ubc6p_Ubc7p_Yos9p_Hrd1p_Hrd3p_Der1p_Usa1p_complex: PAS_chr4_0844_DSB_Survaliancecplx formation of misfoled protein_Yos9p_Hrd3p_Hrd1p_Usa1p_Der1p | PAS_chr4_0844_DSB_misf_G4 => PAS_chr4_0844_DSB_misf_G5 | endoplasmic reticulum | - | - | -
PAS_chr4_0844_cycle_accumulation_sec_pdi1p_ero1p_complex: PAS chr4 0844 DSB cycle accumulation sec pdi1p ero1p complex | 20 Oxygen + 40 Reduced glutathione + PAS_chr4_0844_DSB_misf => 20 H2O2 + 20 Oxidized glutathione + PAS_chr4_0844_DSB_misf2 | endoplasmic reticulum | - | - | -
PAS_chr4_0844_cycle_accumulation_sec_acc_Kar2p_complex: PAS chr4 0844 DSB cycle accumulation sec acc kar2p complex | 120 ATP + 120 H2O + PAS_chr4_0844_DSB_misf2 => 120 ADP + 120 Phosphate + 120 H+ + PAS_chr4_0844_DSB_misfolding_acc | endoplasmic reticulum | - | - | -
PAS_chr4_0844_COPII_normal_ERGL1A_sec_Sec12p_Sar1p_Sec23p_Sec24p_Erv29p_Bet1p_Bos1p_complex: PAS_chr4_0844_DSB_s_COPII_normal_ERGL1A_sec_Sec12p_Sar1p_Sec23p_Sec24p_Erv29p_Bet1p_Bos1p_complex Pre budding complex forming for soluble proteins | H2O + GTP + PAS_chr4_0844_DSB => Phosphate + H+ + GDP + PAS_chr4_0844_DSB_COP_coated | endoplasmic reticulum | - | - | -
PAS_chr4_0844_COPII_normal_ERGL1A_sec_Sec12p_Sar1p_Shl23p_Lst1p_Erv29p_Bet1p_Bos1p_complex: PAS_chr4_0844_DSB_s_COPII_normal_ERGL1A_sec_Sec12p_Sar1p_Shl23p_Lst1p_Erv29p_Bet1p_Bos1p_complex Pre budding complex forming for soluble proteins | H2O + GTP + PAS_chr4_0844_DSB => Phosphate + H+ + GDP + PAS_chr4_0844_DSB_COP_coated | endoplasmic reticulum | - | - | -
dummyER_DSB_PDI_II_sec_PDI1_ERV2_Ero1p_complex: dummyER_DSB_PDI_II_PDI1_ERV2_Ero1p_complex Formation of folding complex with Kar2ATP and disulfide bond formation | 0.0113053 PDI-ox + dummyER_Kar2ATPcplx => 0.0113053 PDI + dummyER_DSB | endoplasmic reticulum | - | - | -
PAS_chr1-1_0172_ERAD7C_sec_Dsk2p_Rad23p_Uba1p_complex: PAS chr1-1 0172 DSB ERAD sec Dsk2p Rad23p Uba1p complex | PAS_chr1-1_0172_DSB_misf_G6 => PAS_chr1-1_0172_misfolding | cytoplasm | - | - | -
PAS_chr1-1_0172_degradation_misfolding_c | PAS_chr1-1_0172_misfolding => PAS_chr1-1_0172_subunit | cytoplasm | - | - | -
r_PAS_chr1-1_0172_subunit_degradation | 149 H2O + 149 ATP + PAS_chr1-1_0172_subunit => 149 H+ + 149 Phosphate + 6 L-Glutamine + 12 L-Glutamate + 149 ADP + 4 L-Methionine + 6 L-Serine + 7 L-Alanine + 7 L-Aspartate + 4 Glycine + 5 L-Asparagine + 9 L-Arginine + 2 L-Tryptophan + L-Phenylalanine + 11 L-Lysine + 6 L-Tyrosine + 3 L-Threonine + 4 L-Cysteine + 12 L-Leucine + 4 L-Histidine + 4 L-Valine + 4 L-Proline + 5 L-Isoleucine | cytoplasm | - | - | -
PAS_chr1-1_0172_Mature: PAS_chr1-1_0172_DSB Mature | PAS_chr1-1_0172_DSB => PAS_chr1-1_0172_DSB_mature | Golgi | - | - | -
PAS_chr1-1_0191_folding_m: PAS_chr1-1_0191 folding into m | PAS_chr1-1_0191_peptide => PAS_chr1-1_0191_folding | mitochondrion | - | - | -
ATPS3m_no_1_fwd_complex_formation | PAS_chr3_0576_folding [mitochondrion] + PAS_chr3_0460_folding [mitochondrion] + PAS_chr1-4_0465_folding [mitochondrion] + PAS_chr3_0819_folding [mitochondrion] + PAS_chr2-2_0165_folding [mitochondrion] + PAS_chr1-1_0315_folding [mitochondrion] + PAS_chr1-1_0191_folding [mitochondrion] + 2 PAS_chr1-4_0445_folding [mitochondrion] + PAS_chr2-1_0751_folding [mitochondrion] + PAS_chr3_0059_folding [mitochondrion] + PAS_chr4_0892_folding [mitochondrion] + PAS_chr2-2_0119_folding [mitochondrion] + PAS_chr1-1_0484_folding [mitochondrion] + PAS_chr2-1_0612_folding [cytoplasm] => ATPS3m_no_1_fwd_complex [cytoplasm] | several | - | - | -
PAS_chr1-1_0191_misfold_m: PAS_chr1-1_0191 Misfolding | PAS_chr1-1_0191_folding => PAS_chr1-1_0191_misfolding | mitochondrion | - | - | -